One subsystem of Automatically generated from KEGG database (eljungqvist/eciGEL), a genome-scale metabolic model of an organism or community that the file does not name: 4 reactions and 2 genes.

- 2-Oxoglutarate + Taurine + 0.765902 prot_AKU27884.1 -> L-Glutamate + Sulfoacetaldehyde in the cytosol. taurine:2-oxoglutarate aminotransferase (EC 2.6.1.55), encoded by IB49_17520. Included by getKEGGModelForOrganism (using HMMs)
- L-Glutamate + Sulfoacetaldehyde + 0.536093 prot_AKU27884.1 -> 2-Oxoglutarate + Taurine in the cytosol. taurine:2-oxoglutarate aminotransferase (reversible) (EC 2.6.1.55), encoded by IB49_17520. Included by getKEGGModelForOrganism (using HMMs)
- Orthophosphate + H+ + Sulfoacetaldehyde + 0.00374176 prot_AKU27084.1 -> Sulfite + Acetyl phosphate in the cytosol. acetyl-phosphate:sulfite S-acetyltransferase (acyl-phosphate hydrolysing, 2-oxoethyl-forming) (EC 2.3.3.15), encoded by IB49_12360. Included by getKEGGModelForOrganism (using HMMs)
- Sulfite + Acetyl phosphate + 0.0840042 prot_AKU27084.1 -> Orthophosphate + H+ + Sulfoacetaldehyde in the cytosol. acetyl-phosphate:sulfite S-acetyltransferase (acyl-phosphate hydrolysing, 2-oxoethyl-forming) (reversible) (EC 2.3.3.15), encoded by IB49_12360. Included by getKEGGModelForOrganism (using HMMs)

Genes: IB49_17520, IB49_12360

Subsystem: Taurine and hypotaurine metabolism